Amino sugar and nucleotide sugar metabolism in Saccharomyces cerevisiae
Subsystem of Saccharomyces cerevisiae-M-839.6428285154686 (SandraCastilloPriego/CarveFungi), a genome-scale metabolic model of Saccharomyces cerevisiae. It holds 7 reactions and 10 genes.
The model file names no subsystems; reactions are grouped by the subsystem or pathway that their identifiers have in BiGG, VMH, KEGG or MetaCyc, so a group may be only a fragment of its pathway.

1. NADH:ferricytochrome-b5 oxidoreductase (1.6.2.2)
   2 ferricytochrome b5 + NADH(2-) <-> 2 ferrocytochrome b5 + H+ + NAD(1-)  (cytosol)
   Genes: NP_013581.1

2. NADH:ferricytochrome-b5 oxidoreductase (1.6.2.2)
   2 ferricytochrome b5 + NADH(2-) <-> 2 ferrocytochrome b5 + H+ + NAD(1-)  (mitochondrion)
   Genes: NP_012772.1 or NP_013623.1

3. acetyl-CoA:D-glucosamine-6-phosphate N-acetyltransferase (2.3.1.4)
   acetyl-CoA(4-) + alpha-D-glucosamine 6-phosphate <-> N-acetyl-D-glucosamine 6-phosphate + coenzyme A(4-) + H+  (cytosol)
   Genes: NP_116637.1

4. N-Acetyl-D-glucosamine 1-phosphate 1.6-phosphomutase (5.4.2.3)
   N-acetyl-D-glucosamine 6-phosphate <-> N-acetyl-alpha-D-glucosamine 1-phosphate(2-)  (cytosol)
   Genes: NP_010856.1

5. UTP:N-acetyl-D-glucosamine-1-phosphate uridylyltransferase (2.7.7.23)
   N-acetyl-alpha-D-glucosamine 1-phosphate(2-) + H+ + UTP(4-) -> diphosphate(3-) + UDP-N-acetyl-alpha-D-glucosamine(2-)  (cytosol)
   Genes: NP_010180.1

6. UDP-N-acetyl-D-glucosamine:chitin 4-beta-N-acetylglucosaminyl-transferase (2.4.1.16)
   UDP-N-acetyl-alpha-D-glucosamine(2-) -> Chitin monomer + H+ + UDP(3-)  (cytosol)
   Genes: NP_009579.1 or NP_014207.2

7. Chitin amidohydrolase (3.5.1.41)
   Chitin monomer + H2O -> acetate + chitosan + H+  (cytosol)
   Genes: NP_013411.1 or NP_013410.1